Metabolic pathways - Serratia nematodiphila (part 7 of 10)
KEGG pathway snem01100
Organism: Serratia nematodiphila (Prokaryotes > Bacteria > Enterobacteria > Serratia)
Derived from the reference map by orthology, which does not show that the pathway is active here.

## Further reactions
Malonyl-[acyl-carrier protein] + Hexadecanoyl-[acp] <=> 3-Oxostearoyl-[acp]. Hexadecanoyl-[acp] + Malonyl-[acyl-carrier protein] <=> 3-Oxostearoyl-[acp] + Acyl-carrier protein + CO2 (R07762, EC 2.3.1.179, 2.3.1.41). Catalysed by 3-oxoacyl-[acyl-carrier-protein] synthase I: fabB; 3-oxoacyl-[acyl-carrier-protein] synthase II: fabF, NLX84_20065.
3-Oxostearoyl-[acp] <=> (3R)-3-Hydroxyoctadecanoyl-[acyl-carrier protein]. 3-Oxostearoyl-[acp] + NADPH + H+ <=> (3R)-3-Hydroxyoctadecanoyl-[acyl-carrier protein] + NADP+ (R07763, EC 1.1.1.100). Catalysed by 3-oxoacyl-[acyl-carrier protein] reductase: NLX84_02775, fabG, NLX84_15260, NLX84_19360, NLX84_22555.
(3R)-3-Hydroxyoctadecanoyl-[acyl-carrier protein] <=> (2E)-Octadecenoyl-[acp]. (3R)-3-Hydroxyoctadecanoyl-[acyl-carrier protein] <=> (2E)-Octadecenoyl-[acp] + H2O (R07764, EC 2.3.1.-, 4.2.1.-). Catalysed by 3-hydroxyacyl-[acyl-carrier-protein] dehydratase: fabZ.
Octanoic acid <=> [Lipoyl-carrier protein E2]-N6-octanoyl-L-lysine. ATP + Octanoic acid + Lipoyl-carrier protein E2 <=> [Lipoyl-carrier protein E2]-N6-octanoyl-L-lysine + AMP + Diphosphate (R12429, EC 6.3.1.20). Catalysed by lipoate---protein ligase: NLX84_11025.
Retinol <=> Retinal. Retinol + NAD+ <=> Retinal + NADH + H+ (R02124, EC 1.1.1.1). Catalysed by S-(hydroxymethyl)glutathione dehydrogenase / alcohol dehydrogenase: NLX84_07720; alcohol dehydrogenase, propanol-preferring: adhP (NLX84_12155).
CoA <=> Acyl-carrier protein. CoA + Apo-[acyl-carrier protein] <=> Adenosine 3',5'-bisphosphate + Acyl-carrier protein (R01625, EC 2.7.8.7, 2.7.8.-). Catalysed by holo-[acyl-carrier protein] synthase: acpS (NLX84_18885); enterobactin synthetase component D / holo-[acyl-carrier protein] synthase: NLX84_16095; 4'-phosphopantetheinyl transferase: NLX84_05450.
Acyl-carrier protein <=> Pantetheine 4'-phosphate. Acyl-carrier protein + H2O <=> Pantetheine 4'-phosphate + Apo-[acyl-carrier protein] (R01623, EC 3.1.4.14). Catalysed by acyl carrier protein phosphodiesterase: NLX84_04930.
Pantetheine 4'-phosphate <=> Dephospho-CoA. Dephospho-CoA + H2O <=> Pantetheine 4'-phosphate + AMP (R03036, EC 3.6.1.9). Catalysed by nucleoside triphosphate diphosphatase: mazG (NLX84_03640).
Acetoacetyl-CoA <=> Acetoacetate. Succinyl-CoA + Acetoacetate <=> Succinate + Acetoacetyl-CoA (R00410, EC 2.8.3.5). Catalysed by 3-oxoacid CoA-transferase subunit A: NLX84_02570; 3-oxoacid CoA-transferase subunit B: NLX84_02575.
Acetoacetyl-CoA <=> (S)-3-Hydroxybutanoyl-CoA. (S)-3-Hydroxybutanoyl-CoA + NADP+ <=> Acetoacetyl-CoA + NADPH + H+ (R01976, EC 1.1.1.157). Catalysed by 3-hydroxybutyryl-CoA dehydrogenase: NLX84_02585, NLX84_08990, NLX84_15555.
(S)-3-Hydroxybutanoyl-CoA <=> (R)-3-Hydroxybutanoyl-CoA (R03276, EC 5.1.2.3). Catalysed by 3-hydroxyacyl-CoA dehydrogenase / enoyl-CoA hydratase / 3-hydroxybutyryl-CoA epimerase / enoyl-CoA isomerase: fadB.
Crotonoyl-CoA <=> Butanoyl-CoA. Butanoyl-CoA + NAD+ <=> Crotonoyl-CoA + NADH + H+ (R01171, EC 1.3.1.44). Catalysed by enoyl-[acyl-carrier protein] reductase / trans-2-enoyl-CoA reductase (NAD+): NLX84_09910.
3-Oxopropanoate <=> beta-Alanine. L-Alanine + 3-Oxopropanoate <=> Pyruvate + beta-Alanine (R00907, EC 2.6.1.18). Catalysed by beta-alanine--pyruvate transaminase: NLX84_02695.
3-Oxopropanoate <=> beta-Alanine. beta-Alanine + 2-Oxoglutarate <=> 3-Oxopropanoate + L-Glutamate (R00908, EC 2.6.1.19). Catalysed by 4-aminobutyrate aminotransferase: NLX84_21870.
Propanoyl-CoA <=> Propanoyl phosphate. Propanoyl-CoA + Orthophosphate <=> Propanoyl phosphate + CoA (R00921, EC 2.3.1.8). Catalysed by phosphate acetyltransferase: pta.
Propanoyl-CoA <=> 2-Methylacetoacetyl-CoA. Propanoyl-CoA + Acetyl-CoA <=> CoA + 2-Methylacetoacetyl-CoA (R00927, EC 2.3.1.16). Catalysed by acetyl-CoA acyltransferase: fadA, fadI.
2,5-Dichloro-4-oxohex-2-enedioate <=> 2,5-Dichloro-carboxymethylenebut-2-en-4-olide. 2,5-Dichloro-carboxymethylenebut-2-en-4-olide + H2O <=> 2,5-Dichloro-4-oxohex-2-enedioate (R06835, EC 3.1.1.45). Catalysed by carboxymethylenebutenolidase: NLX84_00940.
Fumarate <=> L-Aspartate. L-Aspartate <=> Fumarate + Ammonia (R00490, EC 4.3.1.1). Catalysed by aspartate ammonia-lyase: aspA (NLX84_01505).
L-Glutamate <=> L-Glutamine. L-Glutamine + H2O <=> L-Glutamate + Ammonia (R00256, EC 3.5.1.2, 6.3.5.5). Catalysed by glutaminase: glsB (NLX84_21030); carbamoyl-phosphate synthase large subunit: carB; carbamoyl-phosphate synthase small subunit: carA.
2-Oxoglutaramate <=> 2-Oxoglutarate. 2-Oxoglutaramate + H2O <=> 2-Oxoglutarate + Ammonia (R00269, EC 3.5.1.3). Catalysed by omega-amidase: NLX84_04175.
L-Glutamate <=> D-Glutamate (R00260, EC 5.1.1.3). Catalysed by glutamate racemase: murI (NLX84_24165).
2-Oxoglutarate <=> L-Glutamate. 2 L-Glutamate + NADP+ <=> L-Glutamine + 2-Oxoglutarate + NADPH + H+ (R00114, EC 1.4.1.13). Catalysed by glutamate synthase (NADPH) small chain: NLX84_22050.
L-Glutamate <=> (S)-1-Pyrroline-5-carboxylate. (S)-1-Pyrroline-5-carboxylate + NAD+ + 2 H2O <=> L-Glutamate + NADH + H+ (R00707, EC 1.2.1.88). Catalysed by RHH-type transcriptional regulator, proline utilization regulon repressor / proline dehydrogenase / delta 1-pyrroline-5-carboxylate dehydrogenase: putA.
2-Oxoglutarate <=> L-Glutamate. L-Glutamate + NAD+ + H2O <=> 2-Oxoglutarate + Ammonia + NADH + H+ (R00243, EC 1.4.1.3). Catalysed by glutamate dehydrogenase (NAD(P)+): NLX84_12480.
Glyoxylate <=> Glycolate. Glycolate + NADP+ <=> Glyoxylate + NADPH + H+ (R00465, EC 1.1.1.79). Catalysed by glyoxylate/hydroxypyruvate/2-ketogluconate reductase: ghrB; glyoxylate/hydroxypyruvate reductase: ghrA.
(4R)-4-Hydroxy-2-oxoglutarate <=> L-erythro-4-Hydroxyglutamate. L-erythro-4-Hydroxyglutamate + 2-Oxoglutarate <=> (4R)-4-Hydroxy-2-oxoglutarate + L-Glutamate (R05052, EC 2.6.1.1). Catalysed by aspartate aminotransferase: NLX84_08615.
L-erythro-4-Hydroxyglutamate <=> L-1-Pyrroline-3-hydroxy-5-carboxylate. L-1-Pyrroline-3-hydroxy-5-carboxylate + NAD+ + 2 H2O <=> L-erythro-4-Hydroxyglutamate + NADH + H+ (R04444, EC 1.2.1.88). Catalysed by RHH-type transcriptional regulator, proline utilization regulon repressor / proline dehydrogenase / delta 1-pyrroline-5-carboxylate dehydrogenase: putA.
L-erythro-4-Hydroxyglutamate <=> L-1-Pyrroline-3-hydroxy-5-carboxylate. L-1-Pyrroline-3-hydroxy-5-carboxylate + NADP+ + 2 H2O <=> L-erythro-4-Hydroxyglutamate + NADPH + H+ (R04445, EC 1.2.1.88). Catalysed by RHH-type transcriptional regulator, proline utilization regulon repressor / proline dehydrogenase / delta 1-pyrroline-5-carboxylate dehydrogenase: putA.
L-erythro-4-Hydroxyglutamate <=> L-4-Hydroxyglutamate semialdehyde. L-erythro-4-Hydroxyglutamate + NADH + H+ <=> L-4-Hydroxyglutamate semialdehyde + NAD+ + H2O (R05051, EC 1.2.1.88). Catalysed by RHH-type transcriptional regulator, proline utilization regulon repressor / proline dehydrogenase / delta 1-pyrroline-5-carboxylate dehydrogenase: putA.
Pyridoxine <=> Pyridoxine phosphate. ATP + Pyridoxine <=> ADP + Pyridoxine phosphate (R01909, EC 2.7.1.35). Catalysed by pyridoxine kinase: pdxY (NLX84_11340), NLX84_12900.
Pyridoxine <=> Pyridoxine phosphate. Pyridoxine + Orthophosphate <=> Pyridoxine phosphate + H2O (R01911, EC 3.1.3.74). Catalysed by sugar-phosphatase / pyridoxal phosphatase: yigL (NLX84_00740).
Glycine <=> L-2-Amino-3-oxobutanoic acid. Acetyl-CoA + Glycine <=> CoA + L-2-Amino-3-oxobutanoic acid (R00371, EC 2.3.1.29). Catalysed by glycine C-acetyltransferase: kbl (NLX84_24445).
Glycine <=> L-Threonine. L-Threonine <=> Glycine + Acetaldehyde (R00751, EC 4.1.2.48). Catalysed by threonine aldolase: ltaE (NLX84_08345).
L-Threonine <=> L-2-Amino-3-oxobutanoic acid. L-Threonine + NAD+ <=> L-2-Amino-3-oxobutanoic acid + NADH + H+ (R01465, EC 1.1.1.103). Catalysed by threonine 3-dehydrogenase: tdh (NLX84_24440).
Ammonia <=> Hydroxylamine. Ammonia + NAD+ + H2O <=> Hydroxylamine + NADH + H+ (R00143, EC 1.7.99.1). Catalysed by hydroxylamine reductase: hcp (NLX84_08360).
Carbamoyl phosphate + Oxamate <=> Oxalureate. Carbamoyl phosphate + Oxamate <=> Orthophosphate + Oxalureate (R02937, EC 2.1.3.5). Catalysed by oxamate carbamoyltransferase: NLX84_04125.
Pyruvate <=> (S)-Lactate. (S)-Lactate + 2 Ferricytochrome c <=> Pyruvate + 2 Ferrocytochrome c + 2 H+ (R00196, EC 1.1.2.3). Catalysed by L-lactate dehydrogenase (cytochrome): lldD (NLX84_20115).
Acetate <=> Acetyl adenylate. ATP + Acetate <=> Diphosphate + Acetyl adenylate (R00316, EC 6.2.1.1). Catalysed by acetyl-CoA synthetase: acs.
Acetyl adenylate <=> Acetyl-CoA. Acetyl adenylate + CoA <=> AMP + Acetyl-CoA (R00236, EC 6.2.1.1). Catalysed by acetyl-CoA synthetase: acs.
Acetaldehyde <=> Acetate. Acetaldehyde + NADP+ + H2O <=> Acetate + NADPH + H+ (R00711, EC 1.2.1.-). Catalysed by aldehyde dehydrogenase: NLX84_12160.
Acetaldehyde <=> Phosphonoacetaldehyde. Phosphonoacetaldehyde + H2O <=> Acetaldehyde + Orthophosphate (R00747, EC 3.11.1.1). Catalysed by phosphonoacetaldehyde hydrolase: NLX84_10825.
Methylphosphonate <=> alpha-D-Ribose 1-methylphosphonate 5-triphosphate. ATP + Methylphosphonate <=> alpha-D-Ribose 1-methylphosphonate 5-triphosphate + Adenine (R10185, EC 2.7.8.37). Catalysed by alpha-D-ribose 1-methylphosphonate 5-triphosphate synthase subunit PhnL: phnL (NLX84_02100); alpha-D-ribose 1-methylphosphonate 5-triphosphate synthase subunit PhnI: NLX84_02115; alpha-D-ribose 1-methylphosphonate 5-triphosphate synthase subunit PhnH: phnH (NLX84_02120); alpha-D-ribose 1-methylphosphonate 5-triphosphate synthase subunit PhnG: phnG (NLX84_02125).
alpha-D-Ribose 1-methylphosphonate 5-triphosphate <=> alpha-D-Ribose 1-methylphosphonate 5-phosphate. alpha-D-Ribose 1-methylphosphonate 5-triphosphate + H2O <=> alpha-D-Ribose 1-methylphosphonate 5-phosphate + Diphosphate (R10186, EC 3.6.1.63). Catalysed by alpha-D-ribose 1-methylphosphonate 5-triphosphate diphosphatase: phnM (NLX84_02095).
alpha-D-Ribose 1-methylphosphonate 5-phosphate <=> alpha-D-Ribose 1,2-cyclic phosphate 5-phosphate. alpha-D-Ribose 1-methylphosphonate 5-phosphate + S-Adenosyl-L-methionine + Reduced acceptor <=> alpha-D-Ribose 1,2-cyclic phosphate 5-phosphate + Methane + L-Methionine + 5'-Deoxyadenosine + Acceptor (R10204, EC 4.7.1.1). Catalysed by alpha-D-ribose 1-methylphosphonate 5-phosphate C-P lyase: NLX84_02110.
alpha-D-Ribose 1,2-cyclic phosphate 5-phosphate <=> D-Ribose 1,5-bisphosphate. alpha-D-Ribose 1,2-cyclic phosphate 5-phosphate + H2O <=> D-Ribose 1,5-bisphosphate (R10205, EC 3.1.4.55). Catalysed by phosphoribosyl 1,2-cyclic phosphate phosphodiesterase: phnP (NLX84_02080).
D-Ribose 1,5-bisphosphate <=> 5-Phospho-alpha-D-ribose 1-diphosphate. D-Ribose 1,5-bisphosphate + ATP <=> 5-Phospho-alpha-D-ribose 1-diphosphate + ADP (R06836, EC 2.7.4.23). Catalysed by ribose 1,5-bisphosphokinase: phnN (NLX84_02090).
(R)-Lactate <=> Methylglyoxal. (R)-Lactate <=> Methylglyoxal + H2O (R09796, EC 4.2.1.130). Catalysed by D-lactate dehydratase / protein deglycase: hchA (NLX84_16180).
Acetyl phosphate <=> Acetate. Acetyl phosphate + H2O <=> Acetate + Orthophosphate (R00317, EC 3.6.1.7). Catalysed by acylphosphatase: yccX (NLX84_08795).
Pyruvate <=> Acetyl-CoA. Acetyl-CoA + Formate <=> CoA + Pyruvate (R00212, EC 2.3.1.54). Catalysed by formate C-acetyltransferase: pflB (NLX84_08480).
Pyruvate <=> (R)-Lactate. (R)-Lactate + NAD+ <=> Pyruvate + NADH + H+ (R00704, EC 1.1.1.28). Catalysed by D-lactate dehydrogenase (quinone): dld (NLX84_06715); D-lactate dehydrogenase: NLX84_13090.
Pyruvate <=> L-Cysteine. L-Cysteine + H2O <=> Hydrogen sulfide + Pyruvate + Ammonia (R00782, EC 4.4.1.1, 4.4.1.13, 4.4.1.28). Catalysed by cystathionine gamma-lyase: NLX84_08095; cysteine-S-conjugate beta-lyase: metC; cysteine-S-conjugate beta-lyase: NLX84_11495, NLX84_14130, NLX84_23170; L-cysteine desulfidase: NLX84_05145.
L-Cystine <=> Thiocysteine. L-Cystine + H2O <=> Pyruvate + Ammonia + Thiocysteine (R02408, EC 4.4.1.1, 4.4.1.13). Catalysed by cystathionine gamma-lyase: NLX84_08095; cysteine-S-conjugate beta-lyase: metC; cysteine-S-conjugate beta-lyase: NLX84_11495, NLX84_14130, NLX84_23170.
L-Cysteate <=> 3-Sulfopyruvate. L-Cysteate + 2-Oxoglutarate <=> 3-Sulfopyruvate + L-Glutamate (R02433, EC 2.6.1.1). Catalysed by aspartate aminotransferase: NLX84_08615.
D-Alanine <=> D-Alanyl-D-alanine. ATP + 2 D-Alanine <=> ADP + Orthophosphate + D-Alanyl-D-alanine (R01150, EC 6.3.2.4). Catalysed by D-alanine-D-alanine ligase: NLX84_03490, ddlA (NLX84_06730).
Pyruvate <=> Mercaptopyruvate. Mercaptopyruvate + Thioredoxin <=> Hydrogen sulfide + Pyruvate + Thioredoxin disulfide (R03105, EC 2.8.1.2). Catalysed by thiosulfate/3-mercaptopyruvate sulfurtransferase: sseA (NLX84_07080).
L-Cysteine <=> D-Cysteine (R00903, EC 5.1.1.10). Catalysed by amino-acid racemase: NLX84_17725.
D-Cysteine <=> Pyruvate. D-Cysteine + H2O <=> Hydrogen sulfide + Ammonia + Pyruvate (R01874, EC 4.4.1.15). Catalysed by D-cysteine desulfhydrase: NLX84_14755.
3-Sulfinylpyruvate <=> 3-Sulfino-L-alanine. 3-Sulfino-L-alanine + 2-Oxoglutarate <=> 3-Sulfinylpyruvate + L-Glutamate (R02619, EC 2.6.1.1). Catalysed by aspartate aminotransferase: NLX84_08615.
L-Cysteine + [Enzyme]-cysteine <=> [Enzyme]-S-sulfanylcysteine. [Enzyme]-cysteine + L-Cysteine <=> [Enzyme]-S-sulfanylcysteine + L-Alanine (R07460, EC 2.8.1.7). Catalysed by cysteine desulfurase: iscS (NLX84_18720).
Pyruvate <=> (R)-Lactate. (R)-Lactate + Quinone <=> Pyruvate + Hydroquinone (R11591, EC 1.1.5.12). Catalysed by D-lactate dehydrogenase (quinone): dld.
Mercaptopyruvate <=> L-Cysteine. L-Cysteine + 2-Oxoglutarate <=> Mercaptopyruvate + Glutamate (R00896, EC 2.6.1.1). Catalysed by aspartate aminotransferase: NLX84_08615.
Methylglyoxal <=> Hydroxyacetone. Methylglyoxal + NADPH + H+ <=> Hydroxyacetone + NADP+ (R02528, EC 1.1.1.-). Catalysed by NADP-dependent alcohol dehydrogenase: yqhD (NLX84_21590).
Phosphoenolpyruvate <=> Pyruvate. Nucleoside triphosphate + Pyruvate <=> NDP + Phosphoenolpyruvate (R02320, EC 2.7.1.40). Catalysed by pyruvate kinase: pyk, pykF.
Oxaloacetate <=> L-Aspartate. L-Aspartate + H2O + Oxygen <=> Oxaloacetate + Ammonia + Hydrogen peroxide (R00357, EC 1.4.3.16). Catalysed by L-aspartate oxidase: nadB.
2-Oxoglutarate <=> Succinyl-CoA. 2-Oxoglutarate + CoA + NAD+ <=> Succinyl-CoA + CO2 + NADH + H+ (R08549, EC 1.2.1.105). Catalysed by 2-oxoglutarate dehydrogenase E1 component: sucA; dihydrolipoyl dehydrogenase: lpdA, NLX84_24205; 2-oxoglutarate dehydrogenase E2 component (dihydrolipoamide succinyltransferase): odhB.
D-Glutamate <=> D-Glutamine. D-Glutamine + H2O <=> D-Glutamate + Ammonia (R01579, EC 3.5.1.2). Catalysed by glutaminase: glsB.
L-Glutamine <=> D-Glutamine (R00579, EC 5.1.1.10). Catalysed by amino-acid racemase: NLX84_17725.
Succinate semialdehyde <=> 2,4-Dihydroxyhept-2-enedioate. Succinate semialdehyde + Pyruvate <=> 2,4-Dihydroxyhept-2-enedioate (R01647, EC 4.1.2.52). Catalysed by 4-hydroxy-2-oxoheptanedioate aldolase: hpaI (NLX84_02815).
2-Methylprop-2-enoyl-CoA <=> (S)-3-Hydroxyisobutyryl-CoA. 2-Methylprop-2-enoyl-CoA + H2O <=> (S)-3-Hydroxyisobutyryl-CoA (R04224, EC 4.2.1.17). Catalysed by enoyl-CoA hydratase: NLX84_15545; 3-hydroxyacyl-CoA dehydrogenase / enoyl-CoA hydratase / 3-hydroxybutyryl-CoA epimerase / enoyl-CoA isomerase: fadB.
(S)-Methylmalonate semialdehyde <=> Propanoyl-CoA. (S)-Methylmalonate semialdehyde + CoA + NAD+ <=> Propanoyl-CoA + CO2 + NADH + H+ (R00935, EC 1.2.1.27). Catalysed by malonate-semialdehyde dehydrogenase (acetylating) / methylmalonate-semialdehyde dehydrogenase: NLX84_02690.
(S)-Methylmalonate semialdehyde <=> L-3-Aminoisobutanoate. L-Alanine + (S)-Methylmalonate semialdehyde <=> Pyruvate + L-3-Aminoisobutanoate (R04187, EC 2.6.1.18). Catalysed by beta-alanine--pyruvate transaminase: NLX84_02695.
(9Z,12Z,15Z)-Octadecatrienoic acid <=> Phosphatidylcholine. Phosphatidylcholine + H2O <=> 1-Acyl-sn-glycero-3-phosphocholine + (9Z,12Z,15Z)-Octadecatrienoic acid (R07859, EC 3.1.1.4). Catalysed by phospholipase A1/A2: pldA (NLX84_00715).
(9Z,12Z,15Z)-Octadecatrienoic acid <=> Phosphatidylcholine. Phosphatidylcholine + H2O <=> 2-Acyl-sn-glycero-3-phosphocholine + (9Z,12Z,15Z)-Octadecatrienoic acid (R07860, EC 3.1.1.32). Catalysed by phospholipase A1/A2: pldA.
D-Phenylalanine <=> Phenylpyruvate. D-Phenylalanine + H2O + Quinone <=> Phenylpyruvate + Ammonia + Hydroquinone (R01374, EC 1.4.5.1). Catalysed by D-amino-acid dehydrogenase: NLX84_13885.
Phenylacetic acid <=> Phenylacetaldehyde. Phenylacetaldehyde + NAD+ + H2O <=> Phenylacetic acid + NADH + H+ (R02536, EC 1.2.1.39). Catalysed by phenylacetaldehyde dehydrogenase: NLX84_04600.
L-Phenylalanine <=> N-Acetyl-L-phenylalanine. Acetyl-CoA + L-Phenylalanine <=> CoA + N-Acetyl-L-phenylalanine (R00693, EC 2.3.1.53). Catalysed by L-phenylalanine/L-methionine N-acetyltransferase: NLX84_23625.
L-Phenylalanine <=> 2-Phenylacetamide. L-Phenylalanine + Oxygen <=> 2-Phenylacetamide + CO2 (R00698, EC 1.11.1.21). Catalysed by catalase-peroxidase: katG (NLX84_16200).
4-Hydroxyphenylacetaldehyde <=> 4-Hydroxyphenylacetate. 4-Hydroxyphenylacetaldehyde + NAD+ + H2O <=> 4-Hydroxyphenylacetate + NADH + H+ (R02695, EC 1.2.1.39). Catalysed by phenylacetaldehyde dehydrogenase: NLX84_04600.
4-Hydroxyphenylacetate <=> 3,4-Dihydroxyphenylacetate. 4-Hydroxyphenylacetate + Oxygen + NADH + H+ <=> 3,4-Dihydroxyphenylacetate + NAD+ + H2O (R02698, EC 1.14.14.9). Catalysed by 4-hydroxyphenylacetate 3-monooxygenase: hpaB (NLX84_02830); flavin reductase (NADH): hpaC.
Mandelonitrile <=> Prunasin. Prunasin + H2O <=> Mandelonitrile + D-Glucose (R02558, EC 3.2.1.21). Catalysed by beta-glucosidase: bglX (NLX84_06750).
Prunasin <=> Amygdalin. Prunasin + D-Glucose <=> Amygdalin + H2O (R02985, EC 3.2.1.21). Catalysed by beta-glucosidase: bglX.
Quercetin <=> Isoquercitrin. Isoquercitrin + H2O <=> Quercetin + beta-D-Glucose (R13065, EC 3.2.1.21). Catalysed by beta-glucosidase: bglX.
4-Coumaryl alcohol <=> p-Hydroxyphenyl lignin (R04007, EC 1.11.1.21). Catalysed by catalase-peroxidase: katG.
Coniferyl alcohol <=> Guaiacyl lignin (R02596, EC 1.11.1.21). Catalysed by catalase-peroxidase: katG.
Sinapyl alcohol <=> Syringyl lignin (R03919, EC 1.11.1.21). Catalysed by catalase-peroxidase: katG.
Itaconate <=> Itaconyl-CoA. ATP + Itaconate + CoA <=> ADP + Orthophosphate + Itaconyl-CoA (R02404, EC 6.2.1.5). Catalysed by succinyl-CoA synthetase alpha subunit: sucD; succinyl-CoA synthetase beta subunit: sucC.
Glycerone phosphate <=> Methylglyoxal. Glycerone phosphate <=> Methylglyoxal + Orthophosphate (R01016, EC 4.2.3.3). Catalysed by methylglyoxal synthase: NLX84_08770.
D-Ribulose 5-phosphate <=> D-Ribulose. ATP + D-Ribulose <=> ADP + D-Ribulose 5-phosphate (R01526, EC 2.7.1.47). Catalysed by D-ribulokinase: NLX84_23905.
GTP <=> GMP. GTP + H2O <=> GMP + Diphosphate (R00426, EC 3.6.1.9). Catalysed by nucleoside triphosphate diphosphatase: mazG.
GTP <=> Guanosine 3'-diphosphate 5'-triphosphate. ATP + GTP <=> AMP + Guanosine 3'-diphosphate 5'-triphosphate (R00429, EC 2.7.6.5). Catalysed by GTP pyrophosphokinase: relA (NLX84_03635); GTP diphosphokinase / guanosine-3',5'-bis(diphosphate) 3'-diphosphatase: spoT (NLX84_24605).
Guanosine 3'-diphosphate 5'-triphosphate <=> Guanosine 3',5'-bis(diphosphate). Guanosine 3'-diphosphate 5'-triphosphate + H2O <=> Guanosine 3',5'-bis(diphosphate) + Orthophosphate (R03409, EC 3.6.1.11, 3.6.1.40). Catalysed by exopolyphosphatase / guanosine-5'-triphosphate,3'-diphosphate pyrophosphatase: ppx (NLX84_00530), ppx (NLX84_18335).
Guanosine 3',5'-bis(diphosphate) <=> GDP. Guanosine 3',5'-bis(diphosphate) + H2O <=> GDP + Diphosphate (R00336, EC 3.1.7.2). Catalysed by GTP diphosphokinase / guanosine-3',5'-bis(diphosphate) 3'-diphosphatase: spoT.
GDP <=> GTP. GTP + Pyruvate <=> GDP + Phosphoenolpyruvate (R00430, EC 2.7.1.40). Catalysed by pyruvate kinase: pyk, pykF.
GTP <=> 3',5'-Cyclic GMP. GTP <=> 3',5'-Cyclic GMP + Diphosphate (R00434, EC 4.6.1.1). Catalysed by adenylate cyclase, class 1: NLX84_00655.
3',5'-Cyclic GMP <=> GMP. 3',5'-Cyclic GMP + H2O <=> GMP (R01234, EC 3.1.4.17). Catalysed by 3',5'-cyclic-nucleotide phosphodiesterase: NLX84_06050.
GMP <=> Guanosine. ATP + Guanosine <=> ADP + GMP (R01228, EC 2.7.1.73). Catalysed by inosine kinase: NLX84_05360.
Guanine <=> GMP. GMP + Diphosphate <=> Guanine + 5-Phospho-alpha-D-ribose 1-diphosphate (R01229, EC 2.4.2.22, 2.4.2.8). Catalysed by hypoxanthine phosphoribosyltransferase: hpt (NLX84_20855); xanthine phosphoribosyltransferase: gpt (NLX84_04295).
Xanthine <=> Xanthosine 5'-phosphate. Xanthosine 5'-phosphate + Diphosphate <=> Xanthine + 5-Phospho-alpha-D-ribose 1-diphosphate (R02142, EC 2.4.2.22, 2.4.2.8). Catalysed by hypoxanthine phosphoribosyltransferase: hpt; xanthine phosphoribosyltransferase: gpt.
Xanthosine 5'-phosphate <=> Xanthosine. Xanthosine 5'-phosphate + H2O <=> Xanthosine + Orthophosphate (R02719, EC 3.1.3.5). Catalysed by 5'-nucleotidase: NLX84_02390; 5'-nucleotidase: NLX84_05920; 5'/3'-nucleotidase: surE; 5'-nucleotidase / UDP-sugar diphosphatase: ushA.
Xanthosine <=> Xanthine. Xanthosine + Orthophosphate <=> Xanthine + alpha-D-Ribose 1-phosphate (R02297, EC 2.4.2.1). Catalysed by purine-nucleoside phosphorylase: xapA; purine-nucleoside phosphorylase: deoD; purine/pyrimidine-nucleoside phosphorylase: ppnP.
dGTP <=> dGMP. dGTP + H2O <=> dGMP + Diphosphate (R01855, EC 3.6.1.-). Catalysed by XTP/dITP diphosphohydrolase: NLX84_21010.
dGTP <=> Deoxyguanosine. dGTP + H2O <=> Deoxyguanosine + Triphosphate (R01856, EC 3.1.5.1). Catalysed by dGTPase: dgt (NLX84_03615).
Deoxyguanosine <=> dGMP. dGMP + H2O <=> Deoxyguanosine + Orthophosphate (R01968, EC 3.1.3.5, 3.1.3.89). Catalysed by 5'-nucleotidase: NLX84_02390; 5'-nucleotidase: NLX84_05920; 5'/3'-nucleotidase: surE; 5'-deoxynucleotidase: yfbR (NLX84_17150); 5'-nucleotidase / UDP-sugar diphosphatase: ushA.
Deoxyguanosine <=> Guanine. Deoxyguanosine + Orthophosphate <=> Guanine + 2-Deoxy-D-ribose 1-phosphate (R01969, EC 2.4.2.1). Catalysed by purine-nucleoside phosphorylase: xapA; purine-nucleoside phosphorylase: deoD.
GTP <=> dGTP. GTP + Formate <=> dGTP + CO2 + H2O (R11633, EC 1.1.98.6). Catalysed by ribonucleoside-triphosphate reductase (formate): nrdD (NLX84_02155).
Dihydrofolate <=> Folate. Dihydrofolate + NAD+ <=> Folate + NADH + H+ (R02235, EC 1.5.1.3). Catalysed by dihydrofolate reductase: folA.
Folate <=> Tetrahydrofolate. Tetrahydrofolate + 2 NAD+ <=> Folate + 2 NADH + 2 H+ (R00937, EC 1.5.1.3). Catalysed by dihydrofolate reductase: folA.
Tetrahydrofolate <=> 10-Formyltetrahydrofolate. 10-Formyltetrahydrofolate + H2O <=> Formate + Tetrahydrofolate (R00944, EC 3.5.1.10). Catalysed by formyltetrahydrofolate deformylase: purU (NLX84_13725).
Folinic acid <=> 5,10-Methenyltetrahydrofolate. ATP + Folinic acid + H+ <=> ADP + Orthophosphate + 5,10-Methenyltetrahydrofolate (R02301, EC 6.3.3.2). Catalysed by 5-formyltetrahydrofolate cyclo-ligase: NLX84_20445.
Tetrahydrofolate <=> 10-Formyltetrahydrofolate. L-Methionyl-tRNA + 10-Formyltetrahydrofolate <=> Tetrahydrofolate + N-Formylmethionyl-tRNA (R03940, EC 2.1.2.9). Catalysed by methionyl-tRNA formyltransferase: fmt (NLX84_22935).
Tetrahydrofolate <=> 5,10-Methenyltetrahydrofolate. 5'-Phosphoribosylglycinamide + 5,10-Methenyltetrahydrofolate + H2O <=> 5'-Phosphoribosyl-N-formylglycinamide + Tetrahydrofolate (R04326, EC 2.1.2.2). Catalysed by phosphoribosylglycinamide formyltransferase 1: purN.
Folate <=> Tetrahydrofolate. Tetrahydrofolate + 2 NADP+ <=> Folate + 2 NADPH + 2 H+ (R00940, EC 1.5.1.3). Catalysed by dihydrofolate reductase: folA.
Dihydrofolate <=> Folate. Dihydrofolate + NADP+ <=> Folate + NADPH + H+ (R02236, EC 1.5.1.3). Catalysed by dihydrofolate reductase: folA.
Thiosulfate <=> Sulfite. Thiosulfate + Cyanide ion <=> Sulfite + Thiocyanate (R01931, EC 2.8.1.1). Catalysed by thiosulfate/3-mercaptopyruvate sulfurtransferase: sseA; thiosulfate sulfurtransferase: glpE (NLX84_23550).
P1,P4-Bis(5'-adenosyl)tetraphosphate <=> ADP. P1,P4-Bis(5'-adenosyl)tetraphosphate + H2O <=> 2 ADP (R00125, EC 3.6.1.41). Catalysed by bis(5'-nucleosyl)-tetraphosphatase (symmetrical): apaH (NLX84_03280).
AMP <=> Adenine. AMP + H2O <=> Adenine + D-Ribose 5-phosphate (R00182, EC 3.2.2.4). Catalysed by AMP nucleosidase: NLX84_15935; pyrimidine/purine-5'-nucleotide nucleosidase: ppnN (NLX84_19745).
Adenosine <=> Adenine. Adenosine + Orthophosphate <=> Adenine + alpha-D-Ribose 1-phosphate (R01561, EC 2.4.2.1). Catalysed by purine-nucleoside phosphorylase: xapA; purine-nucleoside phosphorylase: deoD; purine-nucleoside/S-methyl-5'-thioadenosine phosphorylase / adenosine deaminase: yfiH; purine/pyrimidine-nucleoside phosphorylase: ppnP.
AMP <=> Adenine. AMP + Diphosphate <=> Adenine + 5-Phospho-alpha-D-ribose 1-diphosphate (R00190, EC 2.4.2.7). Catalysed by adenine phosphoribosyltransferase: apt (NLX84_05310).
ATP <=> AMP. ATP + H2O <=> AMP + Diphosphate (R00087, EC 3.6.1.9). Catalysed by nucleoside triphosphate diphosphatase: mazG.
ATP <=> 3',5'-Cyclic AMP. ATP <=> 3',5'-Cyclic AMP + Diphosphate (R00089, EC 4.6.1.1). Catalysed by adenylate cyclase, class 1: NLX84_00655.
3',5'-Cyclic AMP <=> AMP. 3',5'-Cyclic AMP + H2O <=> AMP (R00191, EC 3.1.4.17). Catalysed by 3',5'-cyclic-nucleotide phosphodiesterase: NLX84_06050.
dATP <=> dADP. dATP + Pyruvate <=> dADP + Phosphoenolpyruvate (R01138, EC 2.7.1.40). Catalysed by pyruvate kinase: pyk, pykF.
dADP <=> dAMP. ATP + dAMP <=> ADP + dADP (R01547, EC 2.7.4.3). Catalysed by adenylate kinase: adk.
dAMP <=> Deoxyadenosine. dAMP + H2O <=> Deoxyadenosine + Orthophosphate (R02088, EC 3.1.3.5, 3.1.3.89). Catalysed by 5'-nucleotidase: NLX84_02390; 5'-nucleotidase: NLX84_05920; 5'/3'-nucleotidase: surE; 5'-deoxynucleotidase: yfbR; 5'-nucleotidase / UDP-sugar diphosphatase: ushA.
Deoxyadenosine <=> Deoxyinosine. Deoxyadenosine + H2O <=> Deoxyinosine + Ammonia (R02556, EC 3.5.4.4). Catalysed by adenosine deaminase: add.
Deoxyadenosine <=> Adenine. Deoxyadenosine + Orthophosphate <=> Adenine + 2-Deoxy-D-ribose 1-phosphate (R02557, EC 2.4.2.1). Catalysed by purine-nucleoside phosphorylase: xapA; purine-nucleoside phosphorylase: deoD.
ATP <=> dATP. ATP + Formate <=> dATP + CO2 + H2O (R11634, EC 1.1.98.6). Catalysed by ribonucleoside-triphosphate reductase (formate): nrdD.
Dimethyl sulfone <=> Methanesulfonic acid. Dimethyl sulfone + 2 Reduced FMN + 2 Oxygen <=> Methanesulfonic acid + Formaldehyde + 2 FMN + 2 H2O (R10203, EC 1.14.14.35). Catalysed by dimethylsulfone monooxygenase: sfnG (NLX84_02500).
Methanesulfonic acid <=> Sulfite. Methanesulfonic acid + Reduced FMN + Oxygen <=> FMN + Sulfite + H2O + Formaldehyde (R10206, EC 1.14.14.34, 1.14.14.5). Catalysed by FMN reductase: ssuE (NLX84_08665); alkanesulfonate monooxygenase: ssuD (NLX84_08655), ssuD (NLX84_16020).
L-Methionine <=> Methanethiol. L-Methionine + H2O <=> Methanethiol + Ammonia + 2-Oxobutanoate (R00654, EC 4.4.1.11). Catalysed by methionine-gamma-lyase: NLX84_03670.
L-Methionine <=> L-Methionine S-oxide. L-Methionine + Thioredoxin disulfide + H2O <=> L-Methionine S-oxide + Thioredoxin (R02025, EC 1.8.4.14). Catalysed by L-methionine (R)-S-oxide reductase: NLX84_10730.
Cob(I)yrinate a,c diamide <=> Adenosyl cobyrinate a,c diamide. Cob(I)yrinate a,c diamide + ATP <=> Adenosyl cobyrinate a,c diamide + Triphosphate (R05220, EC 2.5.1.17). Catalysed by cob(I)alamin adenosyltransferase: cobO.
1-(5'-Phosphoribosyl)-5-amino-4-imidazolecarboxamide <=> 5-Amino-4-imidazolecarboxyamide. 1-(5'-Phosphoribosyl)-5-amino-4-imidazolecarboxamide + Diphosphate <=> 5-Amino-4-imidazolecarboxyamide + 5-Phospho-alpha-D-ribose 1-diphosphate (R04378, EC 2.4.2.7). Catalysed by adenine phosphoribosyltransferase: apt.
IMP <=> Inosine. ATP + Inosine <=> ADP + IMP (R01131, EC 2.7.1.73). Catalysed by inosine kinase: NLX84_05360.
Inosine <=> Hypoxanthine. Inosine + H2O <=> Hypoxanthine + D-Ribose (R01770, EC 3.2.2.2). Catalysed by inosine/uridine nucleosidase: NLX84_22330.
